# Fatty acid metabolism - Acinetobacter sp. BHS4
KEGG pathway acie01212
Organism: Acinetobacter sp. BHS4 (Prokaryotes > Bacteria > other Gammaproteobacteria > Acinetobacter)
Projected from a reference pathway through KEGG orthologs, so not all of it need apply to this organism.
Class: Pathway map

Fatty acid biosynthesis, elongation (module M00083, complete in this genome):
(1) Acetyl-[acyl-carrier protein] + Malonyl-[acyl-carrier protein] => Acetoacetyl-[acp]. Acetyl-[acyl-carrier protein] + Malonyl-[acyl-carrier protein] <=> Acetoacetyl-[acp] + CO2 + Acyl-carrier protein (R04355, EC 2.3.1.179, 2.3.1.41). Catalysed by 3-oxoacyl-[acyl-carrier-protein] synthase I: KIP84_14240, KIP84_15960; 3-oxoacyl-[acyl-carrier-protein] synthase II: KIP84_15945.
(2) Acetoacetyl-[acp] => (3R)-3-Hydroxybutanoyl-[acyl-carrier protein]. (3R)-3-Hydroxybutanoyl-[acyl-carrier protein] + NADP+ <=> Acetoacetyl-[acp] + NADPH + H+ (R04533, EC 1.1.1.100). Catalysed by 3-oxoacyl-[acyl-carrier protein] reductase: KIP84_07070, KIP84_08100, KIP84_10430, fabG (KIP84_14455), KIP84_15950.
(3) (3R)-3-Hydroxybutanoyl-[acyl-carrier protein] => But-2-enoyl-[acyl-carrier protein]. (3R)-3-Hydroxybutanoyl-[acyl-carrier protein] <=> But-2-enoyl-[acyl-carrier protein] + H2O (R04428, EC 4.2.1.59). Catalysed by 3-hydroxyacyl-[acyl-carrier-protein] dehydratase: fabZ (KIP84_07530).
(4) But-2-enoyl-[acyl-carrier protein] => Butyryl-[acp]. Butyryl-[acp] + NAD+ <=> But-2-enoyl-[acyl-carrier protein] + NADH + H+ (R04429, EC 1.3.1.9). Catalysed by enoyl-[acyl-carrier protein] reductase I: KIP84_15900. Alternatively: Butyryl-[acp] + NADP+ <=> But-2-enoyl-[acyl-carrier protein] + NADPH + H+ (R04430, EC 1.3.1.10). Catalysed by enoyl-[acyl-carrier protein] reductase I: KIP84_15900.
(5) Butyryl-[acp] + Malonyl-[acyl-carrier protein] => 3-Oxohexanoyl-[acp]. Butyryl-[acp] + Malonyl-[acyl-carrier protein] <=> 3-Oxohexanoyl-[acp] + CO2 + Acyl-carrier protein (R04952, EC 2.3.1.179, 2.3.1.41). Catalysed by 3-oxoacyl-[acyl-carrier-protein] synthase I: KIP84_14240, KIP84_15960; 3-oxoacyl-[acyl-carrier-protein] synthase II: KIP84_15945.
(6) 3-Oxohexanoyl-[acp] => (3R)-3-Hydroxyhexanoyl-[acyl-carrier protein]. (3R)-3-Hydroxyhexanoyl-[acyl-carrier protein] + NADP+ <=> 3-Oxohexanoyl-[acp] + NADPH + H+ (R04953, EC 1.1.1.100). Catalysed by 3-oxoacyl-[acyl-carrier protein] reductase: KIP84_07070, KIP84_08100, KIP84_10430, fabG, KIP84_15950.
(7) (3R)-3-Hydroxyhexanoyl-[acyl-carrier protein] => trans-Hex-2-enoyl-[acp]. (3R)-3-Hydroxyhexanoyl-[acyl-carrier protein] <=> trans-Hex-2-enoyl-[acp] + H2O (R04954, EC 4.2.1.59). Catalysed by 3-hydroxyacyl-[acyl-carrier-protein] dehydratase: fabZ.
(8) trans-Hex-2-enoyl-[acp] => Hexanoyl-[acp]. Hexanoyl-[acp] + NAD+ <=> trans-Hex-2-enoyl-[acp] + NADH + H+ (R04955, EC 1.3.1.9). Catalysed by enoyl-[acyl-carrier protein] reductase I: KIP84_15900. Alternatively: Hexanoyl-[acp] + NADP+ <=> trans-Hex-2-enoyl-[acp] + NADPH + H+ (R04956, EC 1.3.1.10). Catalysed by enoyl-[acyl-carrier protein] reductase I: KIP84_15900.
(9) Hexanoyl-[acp] + Malonyl-[acyl-carrier protein] => 3-Oxooctanoyl-[acp]. Hexanoyl-[acp] + Malonyl-[acyl-carrier protein] <=> 3-Oxooctanoyl-[acp] + CO2 + Acyl-carrier protein (R04957, EC 2.3.1.179, 2.3.1.41). Catalysed by 3-oxoacyl-[acyl-carrier-protein] synthase I: KIP84_14240, KIP84_15960; 3-oxoacyl-[acyl-carrier-protein] synthase II: KIP84_15945.
(10) 3-Oxooctanoyl-[acp] => (3R)-3-Hydroxyoctanoyl-[acyl-carrier protein]. (3R)-3-Hydroxyoctanoyl-[acyl-carrier protein] + NADP+ <=> 3-Oxooctanoyl-[acp] + NADPH + H+ (R04536, EC 1.1.1.100). Catalysed by 3-oxoacyl-[acyl-carrier protein] reductase: KIP84_07070, KIP84_08100, KIP84_10430, fabG, KIP84_15950.
(11) (3R)-3-Hydroxyoctanoyl-[acyl-carrier protein] => trans-Oct-2-enoyl-[acp]. (3R)-3-Hydroxyoctanoyl-[acyl-carrier protein] <=> trans-Oct-2-enoyl-[acp] + H2O (R04537, EC 4.2.1.59). Catalysed by 3-hydroxyacyl-[acyl-carrier-protein] dehydratase: fabZ.
(12) trans-Oct-2-enoyl-[acp] => Octanoyl-[acp]. Octanoyl-[acp] + NAD+ <=> trans-Oct-2-enoyl-[acp] + NADH + H+ (R04958, EC 1.3.1.9). Catalysed by enoyl-[acyl-carrier protein] reductase I: KIP84_15900. Alternatively: Octanoyl-[acp] + NADP+ <=> trans-Oct-2-enoyl-[acp] + NADPH + H+ (R04959, EC 1.3.1.10). Catalysed by enoyl-[acyl-carrier protein] reductase I: KIP84_15900.
(13) Octanoyl-[acp] + Malonyl-[acyl-carrier protein] => 3-Oxodecanoyl-[acp]. Octanoyl-[acp] + Malonyl-[acyl-carrier protein] <=> 3-Oxodecanoyl-[acp] + CO2 + Acyl-carrier protein (R04960, EC 2.3.1.179, 2.3.1.41). Catalysed by 3-oxoacyl-[acyl-carrier-protein] synthase I: KIP84_14240, KIP84_15960; 3-oxoacyl-[acyl-carrier-protein] synthase II: KIP84_15945.
(14) 3-Oxodecanoyl-[acp] => (3R)-3-Hydroxydecanoyl-[acyl-carrier protein]. (3R)-3-Hydroxydecanoyl-[acyl-carrier protein] + NADP+ <=> 3-Oxodecanoyl-[acp] + NADPH (R04534, EC 1.1.1.100). Catalysed by 3-oxoacyl-[acyl-carrier protein] reductase: KIP84_07070, KIP84_08100, KIP84_10430, fabG, KIP84_15950.
(15) (3R)-3-Hydroxydecanoyl-[acyl-carrier protein] => trans-Dec-2-enoyl-[acp]. (3R)-3-Hydroxydecanoyl-[acyl-carrier protein] <=> trans-Dec-2-enoyl-[acp] + H2O (R04535, EC 4.2.1.59). Catalysed by 3-hydroxyacyl-[acyl-carrier-protein] dehydratase: fabZ.
(16) trans-Dec-2-enoyl-[acp] => Decanoyl-[acp]. Decanoyl-[acp] + NAD+ <=> trans-Dec-2-enoyl-[acp] + NADH + H+ (R04961, EC 1.3.1.9). Catalysed by enoyl-[acyl-carrier protein] reductase I: KIP84_15900. Alternatively: Decanoyl-[acp] + NADP+ <=> trans-Dec-2-enoyl-[acp] + NADPH + H+ (R04962, EC 1.3.1.10). Catalysed by enoyl-[acyl-carrier protein] reductase I: KIP84_15900.
(17) Decanoyl-[acp] + Malonyl-[acyl-carrier protein] => 3-Oxododecanoyl-[acp]. Decanoyl-[acp] + Malonyl-[acyl-carrier protein] <=> 3-Oxododecanoyl-[acp] + CO2 + Acyl-carrier protein (R04963, EC 2.3.1.179, 2.3.1.41). Catalysed by 3-oxoacyl-[acyl-carrier-protein] synthase I: KIP84_14240, KIP84_15960; 3-oxoacyl-[acyl-carrier-protein] synthase II: KIP84_15945.
(18) 3-Oxododecanoyl-[acp] => (3R)-3-Hydroxydodecanoyl-[acyl-carrier protein]. (3R)-3-Hydroxydodecanoyl-[acyl-carrier protein] + NADP+ <=> 3-Oxododecanoyl-[acp] + NADPH + H+ (R04964, EC 1.1.1.100). Catalysed by 3-oxoacyl-[acyl-carrier protein] reductase: KIP84_07070, KIP84_08100, KIP84_10430, fabG, KIP84_15950.
(19) (3R)-3-Hydroxydodecanoyl-[acyl-carrier protein] => trans-Dodec-2-enoyl-[acp]. (3R)-3-Hydroxydodecanoyl-[acyl-carrier protein] <=> trans-Dodec-2-enoyl-[acp] + H2O (R04965, EC 4.2.1.59). Catalysed by 3-hydroxyacyl-[acyl-carrier-protein] dehydratase: fabZ.
(20) trans-Dodec-2-enoyl-[acp] => Dodecanoyl-[acyl-carrier protein]. Dodecanoyl-[acyl-carrier protein] + NAD+ <=> trans-Dodec-2-enoyl-[acp] + NADH + H+ (R04724, EC 1.3.1.9). Catalysed by enoyl-[acyl-carrier protein] reductase I: KIP84_15900. Alternatively: Dodecanoyl-[acyl-carrier protein] + NADP+ <=> trans-Dodec-2-enoyl-[acp] + NADPH + H+ (R04725, EC 1.3.1.10). Catalysed by enoyl-[acyl-carrier protein] reductase I: KIP84_15900.
(21) Dodecanoyl-[acyl-carrier protein] + Malonyl-[acyl-carrier protein] => 3-Oxotetradecanoyl-[acp]. Dodecanoyl-[acyl-carrier protein] + Malonyl-[acyl-carrier protein] <=> 3-Oxotetradecanoyl-[acp] + CO2 + Acyl-carrier protein (R04726, EC 2.3.1.179, 2.3.1.41). Catalysed by 3-oxoacyl-[acyl-carrier-protein] synthase I: KIP84_14240, KIP84_15960; 3-oxoacyl-[acyl-carrier-protein] synthase II: KIP84_15945.
(22) 3-Oxotetradecanoyl-[acp] => (3R)-3-Hydroxytetradecanoyl-[acyl-carrier protein]. (3R)-3-Hydroxytetradecanoyl-[acyl-carrier protein] + NADP+ <=> 3-Oxotetradecanoyl-[acp] + NADPH + H+ (R04566, EC 1.1.1.100). Catalysed by 3-oxoacyl-[acyl-carrier protein] reductase: KIP84_07070, KIP84_08100, KIP84_10430, fabG, KIP84_15950.
(23) (3R)-3-Hydroxytetradecanoyl-[acyl-carrier protein] => trans-Tetradec-2-enoyl-[acp]. (3R)-3-Hydroxytetradecanoyl-[acyl-carrier protein] <=> trans-Tetradec-2-enoyl-[acp] + H2O (R04568, EC 4.2.1.59). Catalysed by 3-hydroxyacyl-[acyl-carrier-protein] dehydratase: fabZ.
(24) trans-Tetradec-2-enoyl-[acp] => Tetradecanoyl-[acp]. Tetradecanoyl-[acp] + NAD+ <=> trans-Tetradec-2-enoyl-[acp] + NADH + H+ (R04966, EC 1.3.1.9). Catalysed by enoyl-[acyl-carrier protein] reductase I: KIP84_15900. Alternatively: Tetradecanoyl-[acp] + NADP+ <=> trans-Tetradec-2-enoyl-[acp] + NADPH + H+ (R04967, EC 1.3.1.10). Catalysed by enoyl-[acyl-carrier protein] reductase I: KIP84_15900.
(25) Tetradecanoyl-[acp] + Malonyl-[acyl-carrier protein] => 3-Oxohexadecanoyl-[acp]. Tetradecanoyl-[acp] + Malonyl-[acyl-carrier protein] <=> 3-Oxohexadecanoyl-[acp] + CO2 + Acyl-carrier protein (R04968, EC 2.3.1.179, 2.3.1.41). Catalysed by 3-oxoacyl-[acyl-carrier-protein] synthase I: KIP84_14240, KIP84_15960; 3-oxoacyl-[acyl-carrier-protein] synthase II: KIP84_15945.
(26) 3-Oxohexadecanoyl-[acp] => (3R)-3-Hydroxypalmitoyl-[acyl-carrier protein]. (3R)-3-Hydroxypalmitoyl-[acyl-carrier protein] + NADP+ <=> 3-Oxohexadecanoyl-[acp] + NADPH + H+ (R04543, EC 1.1.1.100). Catalysed by 3-oxoacyl-[acyl-carrier protein] reductase: KIP84_07070, KIP84_08100, KIP84_10430, fabG, KIP84_15950.
(27) (3R)-3-Hydroxypalmitoyl-[acyl-carrier protein] => trans-Hexadec-2-enoyl-[acp]. (3R)-3-Hydroxypalmitoyl-[acyl-carrier protein] <=> trans-Hexadec-2-enoyl-[acp] + H2O (R04544, EC 4.2.1.59). Catalysed by 3-hydroxyacyl-[acyl-carrier-protein] dehydratase: fabZ.
(28) trans-Hexadec-2-enoyl-[acp] => Hexadecanoyl-[acp]. Hexadecanoyl-[acp] + NAD+ <=> trans-Hexadec-2-enoyl-[acp] + NADH + H+ (R04969, EC 1.3.1.9). Catalysed by enoyl-[acyl-carrier protein] reductase I: KIP84_15900. Alternatively: Hexadecanoyl-[acp] + NADP+ <=> trans-Hexadec-2-enoyl-[acp] + NADPH + H+ (R04970, EC 1.3.1.10). Catalysed by enoyl-[acyl-carrier protein] reductase I: KIP84_15900.

beta-Oxidation (module M00087, complete in this genome):
(1) Palmitoyl-CoA => trans-Hexadec-2-enoyl-CoA. Palmitoyl-CoA + FAD <=> trans-Hexadec-2-enoyl-CoA + FADH2 (R01279, EC 1.3.8.7, 1.3.8.8, 1.3.99.-). Catalysed by acyl-CoA dehydrogenase: KIP84_02565, KIP84_08035, KIP84_09345, KIP84_12915; long-chain-acyl-CoA dehydrogenase: KIP84_02340, KIP84_05880; acyl-CoA dehydrogenase: KIP84_05605.
(2) trans-Hexadec-2-enoyl-CoA <=> (S)-3-Hydroxyhexadecanoyl-CoA. (S)-3-Hydroxyhexadecanoyl-CoA <=> trans-Hexadec-2-enoyl-CoA + H2O (R04738, EC 4.2.1.17). Catalysed by enoyl-CoA hydratase: KIP84_10705, KIP84_10915, KIP84_17995; 3-hydroxyacyl-CoA dehydrogenase / enoyl-CoA hydratase / 3-hydroxybutyryl-CoA epimerase: KIP84_03155; 3-hydroxyacyl-CoA dehydrogenase / enoyl-CoA hydratase / 3-hydroxybutyryl-CoA epimerase / enoyl-CoA isomerase: fadB (KIP84_17065).
(3) (S)-3-Hydroxyhexadecanoyl-CoA <=> 3-Oxopalmitoyl-CoA. (S)-3-Hydroxyhexadecanoyl-CoA + NAD+ <=> 3-Oxopalmitoyl-CoA + NADH + H+ (R04737, EC 1.1.1.35). Catalysed by 3-hydroxyacyl-CoA dehydrogenase / enoyl-CoA hydratase / 3-hydroxybutyryl-CoA epimerase: KIP84_03155; 3-hydroxyacyl-CoA dehydrogenase / enoyl-CoA hydratase / 3-hydroxybutyryl-CoA epimerase / enoyl-CoA isomerase: fadB.
(4) 3-Oxopalmitoyl-CoA <=> Tetradecanoyl-CoA + Acetyl-CoA. Tetradecanoyl-CoA + Acetyl-CoA <=> CoA + 3-Oxopalmitoyl-CoA (R03991, EC 2.3.1.16). Catalysed by acetyl-CoA acyltransferase: fadA (KIP84_17070).
(5) Tetradecanoyl-CoA => trans-Tetradec-2-enoyl-CoA. Tetradecanoyl-CoA + FAD <=> trans-Tetradec-2-enoyl-CoA + FADH2 (R03990, EC 1.3.8.7, 1.3.8.8, 1.3.99.-). Catalysed by acyl-CoA dehydrogenase: KIP84_02565, KIP84_08035, KIP84_09345, KIP84_12915; long-chain-acyl-CoA dehydrogenase: KIP84_02340, KIP84_05880; acyl-CoA dehydrogenase: KIP84_05605.
(6) trans-Tetradec-2-enoyl-CoA <=> (S)-3-Hydroxytetradecanoyl-CoA. (S)-3-Hydroxytetradecanoyl-CoA <=> trans-Tetradec-2-enoyl-CoA + H2O (R04740, EC 4.2.1.17). Catalysed by enoyl-CoA hydratase: KIP84_10705, KIP84_10915, KIP84_17995; 3-hydroxyacyl-CoA dehydrogenase / enoyl-CoA hydratase / 3-hydroxybutyryl-CoA epimerase: KIP84_03155; 3-hydroxyacyl-CoA dehydrogenase / enoyl-CoA hydratase / 3-hydroxybutyryl-CoA epimerase / enoyl-CoA isomerase: fadB.
(7) (S)-3-Hydroxytetradecanoyl-CoA <=> 3-Oxotetradecanoyl-CoA. (S)-3-Hydroxytetradecanoyl-CoA + NAD+ <=> 3-Oxotetradecanoyl-CoA + NADH (R04739, EC 1.1.1.35). Catalysed by 3-hydroxyacyl-CoA dehydrogenase / enoyl-CoA hydratase / 3-hydroxybutyryl-CoA epimerase: KIP84_03155; 3-hydroxyacyl-CoA dehydrogenase / enoyl-CoA hydratase / 3-hydroxybutyryl-CoA epimerase / enoyl-CoA isomerase: fadB.
(8) 3-Oxotetradecanoyl-CoA <=> Lauroyl-CoA + Acetyl-CoA. Lauroyl-CoA + Acetyl-CoA <=> CoA + 3-Oxotetradecanoyl-CoA (R03858, EC 2.3.1.16). Catalysed by acetyl-CoA acyltransferase: fadA.
(9) Lauroyl-CoA => 2-trans-Dodecenoyl-CoA. Lauroyl-CoA + FAD <=> 2-trans-Dodecenoyl-CoA + FADH2 (R03857, EC 1.3.8.7, 1.3.8.8, 1.3.99.-). Catalysed by acyl-CoA dehydrogenase: KIP84_02565, KIP84_08035, KIP84_09345, KIP84_12915; long-chain-acyl-CoA dehydrogenase: KIP84_02340, KIP84_05880; acyl-CoA dehydrogenase: KIP84_05605.
(10) 2-trans-Dodecenoyl-CoA <=> (S)-3-Hydroxydodecanoyl-CoA. (S)-3-Hydroxydodecanoyl-CoA <=> 2-trans-Dodecenoyl-CoA + H2O (R04170, EC 4.2.1.17). Catalysed by enoyl-CoA hydratase: KIP84_10705, KIP84_10915, KIP84_17995; 3-hydroxyacyl-CoA dehydrogenase / enoyl-CoA hydratase / 3-hydroxybutyryl-CoA epimerase: KIP84_03155; 3-hydroxyacyl-CoA dehydrogenase / enoyl-CoA hydratase / 3-hydroxybutyryl-CoA epimerase / enoyl-CoA isomerase: fadB.
(11) (S)-3-Hydroxydodecanoyl-CoA <=> 3-Oxododecanoyl-CoA. (S)-3-Hydroxydodecanoyl-CoA + NAD+ <=> 3-Oxododecanoyl-CoA + NADH + H+ (R04741, EC 1.1.1.35). Catalysed by 3-hydroxyacyl-CoA dehydrogenase / enoyl-CoA hydratase / 3-hydroxybutyryl-CoA epimerase: KIP84_03155; 3-hydroxyacyl-CoA dehydrogenase / enoyl-CoA hydratase / 3-hydroxybutyryl-CoA epimerase / enoyl-CoA isomerase: fadB.
(12) 3-Oxododecanoyl-CoA <=> Decanoyl-CoA + Acetyl-CoA. Decanoyl-CoA + Acetyl-CoA <=> CoA + 3-Oxododecanoyl-CoA (R04742, EC 2.3.1.16). Catalysed by acetyl-CoA acyltransferase: fadA.
(13) Decanoyl-CoA => trans-Dec-2-enoyl-CoA. Decanoyl-CoA + FAD <=> trans-Dec-2-enoyl-CoA + FADH2 (R04754, EC 1.3.8.7, 1.3.8.8, 1.3.99.-). Catalysed by acyl-CoA dehydrogenase: KIP84_02565, KIP84_08035, KIP84_09345, KIP84_12915; long-chain-acyl-CoA dehydrogenase: KIP84_02340, KIP84_05880; acyl-CoA dehydrogenase: KIP84_05605.
(14) trans-Dec-2-enoyl-CoA <=> (S)-Hydroxydecanoyl-CoA. (S)-Hydroxydecanoyl-CoA <=> trans-Dec-2-enoyl-CoA + H2O (R04744, EC 4.2.1.17). Catalysed by enoyl-CoA hydratase: KIP84_10705, KIP84_10915, KIP84_17995; 3-hydroxyacyl-CoA dehydrogenase / enoyl-CoA hydratase / 3-hydroxybutyryl-CoA epimerase: KIP84_03155; 3-hydroxyacyl-CoA dehydrogenase / enoyl-CoA hydratase / 3-hydroxybutyryl-CoA epimerase / enoyl-CoA isomerase: fadB.
(15) (S)-Hydroxydecanoyl-CoA <=> 3-Oxodecanoyl-CoA. Reaction R04743. No gene is listed for this step.
(16) 3-Oxodecanoyl-CoA <=> Octanoyl-CoA + Acetyl-CoA. Octanoyl-CoA + Acetyl-CoA <=> CoA + 3-Oxodecanoyl-CoA (R03778, EC 2.3.1.16). Catalysed by acetyl-CoA acyltransferase: fadA.
(17) Octanoyl-CoA => trans-Oct-2-enoyl-CoA. Octanoyl-CoA + FAD <=> trans-Oct-2-enoyl-CoA + FADH2 (R03777, EC 1.3.8.7, 1.3.8.8, 1.3.99.-). Catalysed by acyl-CoA dehydrogenase: KIP84_02565, KIP84_08035, KIP84_09345, KIP84_12915; long-chain-acyl-CoA dehydrogenase: KIP84_02340, KIP84_05880; acyl-CoA dehydrogenase: KIP84_05605.
(18) trans-Oct-2-enoyl-CoA <=> (S)-3-Hydroxyoctanoyl-CoA. (S)-3-Hydroxyoctanoyl-CoA <=> trans-Oct-2-enoyl-CoA + H2O (R04746, EC 4.2.1.17). Catalysed by enoyl-CoA hydratase: KIP84_10705, KIP84_10915, KIP84_17995; 3-hydroxyacyl-CoA dehydrogenase / enoyl-CoA hydratase / 3-hydroxybutyryl-CoA epimerase: KIP84_03155; 3-hydroxyacyl-CoA dehydrogenase / enoyl-CoA hydratase / 3-hydroxybutyryl-CoA epimerase / enoyl-CoA isomerase: fadB.
(19) (S)-3-Hydroxyoctanoyl-CoA <=> 3-Oxooctanoyl-CoA. (S)-3-Hydroxyoctanoyl-CoA + NAD+ <=> 3-Oxooctanoyl-CoA + NADH + H+ (R04745, EC 1.1.1.35). Catalysed by 3-hydroxyacyl-CoA dehydrogenase / enoyl-CoA hydratase / 3-hydroxybutyryl-CoA epimerase: KIP84_03155; 3-hydroxyacyl-CoA dehydrogenase / enoyl-CoA hydratase / 3-hydroxybutyryl-CoA epimerase / enoyl-CoA isomerase: fadB.
(20) 3-Oxooctanoyl-CoA <=> Hexanoyl-CoA + Acetyl-CoA. Hexanoyl-CoA + Acetyl-CoA <=> CoA + 3-Oxooctanoyl-CoA (R04747, EC 2.3.1.16). Catalysed by acetyl-CoA acyltransferase: fadA.
(21) Hexanoyl-CoA => trans-Hex-2-enoyl-CoA. Hexanoyl-CoA + FAD <=> trans-Hex-2-enoyl-CoA + FADH2 (R04751, EC 1.3.8.1, 1.3.8.7, 1.3.8.8, 1.3.99.-). Catalysed by butyryl-CoA dehydrogenase: KIP84_18000; acyl-CoA dehydrogenase: KIP84_02565, KIP84_08035, KIP84_09345, KIP84_12915; long-chain-acyl-CoA dehydrogenase: KIP84_02340, KIP84_05880; acyl-CoA dehydrogenase: KIP84_05605.
(22) trans-Hex-2-enoyl-CoA <=> (S)-Hydroxyhexanoyl-CoA. (S)-Hydroxyhexanoyl-CoA <=> trans-Hex-2-enoyl-CoA + H2O (R04749, EC 4.2.1.17). Catalysed by enoyl-CoA hydratase: KIP84_10705, KIP84_10915, KIP84_17995; 3-hydroxyacyl-CoA dehydrogenase / enoyl-CoA hydratase / 3-hydroxybutyryl-CoA epimerase: KIP84_03155; 3-hydroxyacyl-CoA dehydrogenase / enoyl-CoA hydratase / 3-hydroxybutyryl-CoA epimerase / enoyl-CoA isomerase: fadB.
(23) (S)-Hydroxyhexanoyl-CoA <=> 3-Oxohexanoyl-CoA. (S)-Hydroxyhexanoyl-CoA + NAD+ <=> 3-Oxohexanoyl-CoA + NADH + H+ (R04748, EC 1.1.1.35). Catalysed by 3-hydroxyacyl-CoA dehydrogenase / enoyl-CoA hydratase / 3-hydroxybutyryl-CoA epimerase: KIP84_03155; 3-hydroxyacyl-CoA dehydrogenase / enoyl-CoA hydratase / 3-hydroxybutyryl-CoA epimerase / enoyl-CoA isomerase: fadB.
(24) 3-Oxohexanoyl-CoA <=> Butanoyl-CoA + Acetyl-CoA. Acetyl-CoA + Butanoyl-CoA <=> CoA + 3-Oxohexanoyl-CoA (R01177, EC 2.3.1.16, 2.3.1.9). Catalysed by acetyl-CoA C-acetyltransferase: KIP84_03160, KIP84_03205, KIP84_07065, KIP84_08985; acetyl-CoA acyltransferase: fadA.
(25) Butanoyl-CoA <=> Crotonoyl-CoA. Butanoyl-CoA + FAD <=> FADH2 + Crotonoyl-CoA (R01175, EC 1.3.8.1, 1.3.8.7, 1.3.99.-). Catalysed by butyryl-CoA dehydrogenase: KIP84_18000; acyl-CoA dehydrogenase: KIP84_02565, KIP84_08035, KIP84_09345, KIP84_12915; acyl-CoA dehydrogenase: KIP84_05605.
(26) Crotonoyl-CoA <=> (S)-3-Hydroxybutanoyl-CoA. (S)-3-Hydroxybutanoyl-CoA <=> Crotonoyl-CoA + H2O (R03026, EC 4.2.1.17). Catalysed by enoyl-CoA hydratase: KIP84_10705, KIP84_10915, KIP84_17995; 3-hydroxyacyl-CoA dehydrogenase / enoyl-CoA hydratase / 3-hydroxybutyryl-CoA epimerase: KIP84_03155; 3-hydroxyacyl-CoA dehydrogenase / enoyl-CoA hydratase / 3-hydroxybutyryl-CoA epimerase / enoyl-CoA isomerase: fadB.
(27) (S)-3-Hydroxybutanoyl-CoA <=> Acetoacetyl-CoA. (S)-3-Hydroxybutanoyl-CoA + NAD+ <=> Acetoacetyl-CoA + NADH + H+ (R01975, EC 1.1.1.35). Catalysed by 3-hydroxyacyl-CoA dehydrogenase / enoyl-CoA hydratase / 3-hydroxybutyryl-CoA epimerase: KIP84_03155; 3-hydroxyacyl-CoA dehydrogenase / enoyl-CoA hydratase / 3-hydroxybutyryl-CoA epimerase / enoyl-CoA isomerase: fadB.
(28) Acetoacetyl-CoA <=> Acetyl-CoA. 2 Acetyl-CoA <=> CoA + Acetoacetyl-CoA (R00238, EC 2.3.1.16, 2.3.1.9). Catalysed by acetyl-CoA C-acetyltransferase: KIP84_03160, KIP84_03205, KIP84_07065, KIP84_08985; acetyl-CoA acyltransferase: fadA.

Fatty acid biosynthesis, initiation (module M00082, partly present):
(1) Acetyl-CoA => Malonyl-CoA. ATP + Acetyl-CoA + HCO3- <=> ADP + Orthophosphate + Malonyl-CoA (R00742, EC 6.4.1.2). Catalysed by acetyl-CoA carboxylase, biotin carboxylase subunit: accC (KIP84_07210); acetyl-CoA carboxylase carboxyl transferase subunit alpha: KIP84_15355; acetyl-CoA carboxylase carboxyl transferase subunit beta: accD (KIP84_03085); acetyl-CoA carboxylase biotin carboxyl carrier protein: accB (KIP84_07215); acetyl-CoA/propionyl-CoA/long-chain acyl-CoA carboxylase, biotin carboxylase, biotin carboxyl carrier protein: KIP84_11240.
(2) Malonyl-CoA => Malonyl-[acyl-carrier protein]. Malonyl-CoA + Acyl-carrier protein <=> CoA + Malonyl-[acyl-carrier protein] (R01626, EC 2.3.1.39). Catalysed by [acyl-carrier-protein] S-malonyltransferase: fabD (KIP84_14460).
(3) From the substrate of step 1: Acetyl-CoA => Acetyl-[acyl-carrier protein]. Reaction R01624. No gene is listed for this step.
(4) Acetyl-[acyl-carrier protein] + Malonyl-[acyl-carrier protein] => Acetoacetyl-[acp]. Reaction R04355 (KIP84_14240, KIP84_15960, KIP84_15945), as in step 1 of module M00083.

Further reactions:
  Hexadecanoic acid => Palmitoyl-CoA. ATP + Hexadecanoic acid + CoA <=> AMP + Palmitoyl-CoA + Diphosphate (R01280, EC 6.2.1.3). Catalysed by long-chain-fatty-acid---CoA ligase: KIP84_17550.
  Hexadecanoyl-[acp] => 3-Oxostearoyl-[acp]. Hexadecanoyl-[acp] + Malonyl-[acyl-carrier protein] <=> 3-Oxostearoyl-[acp] + Acyl-carrier protein + CO2 (R07762, EC 2.3.1.179, 2.3.1.41). Catalysed by 3-oxoacyl-[acyl-carrier-protein] synthase I: KIP84_14240, KIP84_15960; 3-oxoacyl-[acyl-carrier-protein] synthase II: KIP84_15945.
  3-Oxostearoyl-[acp] => (3R)-3-Hydroxyoctadecanoyl-[acyl-carrier protein]. 3-Oxostearoyl-[acp] + NADPH + H+ <=> (3R)-3-Hydroxyoctadecanoyl-[acyl-carrier protein] + NADP+ (R07763, EC 1.1.1.100). Catalysed by 3-oxoacyl-[acyl-carrier protein] reductase: KIP84_07070, KIP84_08100, KIP84_10430, fabG, KIP84_15950.
  (3R)-3-Hydroxyoctadecanoyl-[acyl-carrier protein] => (2E)-Octadecenoyl-[acp]. (3R)-3-Hydroxyoctadecanoyl-[acyl-carrier protein] <=> (2E)-Octadecenoyl-[acp] + H2O (R07764, EC 2.3.1.-, 4.2.1.-). Catalysed by 3-hydroxyacyl-[acyl-carrier-protein] dehydratase: fabZ.
  (2E)-Octadecenoyl-[acp] => Octadecanoyl-[acyl-carrier protein]. (2E)-Octadecenoyl-[acp] + NADH + H+ <=> Octadecanoyl-[acyl-carrier protein] + NAD+ (R07765, EC 1.3.1.9). Catalysed by enoyl-[acyl-carrier protein] reductase I: KIP84_15900.
  Links Stearoyl-CoA and Oleoyl-CoA. Stearoyl-CoA + 2 Ferrocytochrome b5 + Oxygen + 2 H+ <=> Oleoyl-CoA + 2 Ferricytochrome b5 + 2 H2O (R02222, EC 1.14.19.1). Catalysed by stearoyl-CoA desaturase (Delta-9 desaturase): KIP84_03025, KIP84_06210.
  Links Stearoyl-CoA and Oleoyl-CoA. Stearoyl-CoA + NADPH + H+ + Oxygen <=> Oleoyl-CoA + NADP+ + 2 H2O (R12048, EC 1.14.19.-). Catalysed by NADPH-dependent stearoyl-CoA 9-desaturase: KIP84_05115, KIP84_18360; stearoyl-CoA 9-desaturase NADPH oxidoreductase: KIP84_05110, KIP84_18365.

Modules complete in this genome:
  beta-Oxidation, acyl-CoA synthesis (M00086)
  Fatty acid biosynthesis, elongation (M00083)
  beta-Oxidation (M00087)
